# Quorum sensing - Methanococcus maripaludis S2
KEGG pathway mmp02024
Organism: Methanococcus maripaludis S2 (Prokaryotes > Archaea > Methanobacteriota > Methanococcus)
Projected from a reference pathway through KEGG orthologs, so not all of it need apply to this organism.
Class: Cellular Processes > Cellular community - prokaryotes

Quorum sensing (QS) is a regulatory system that allows bacteria to share information about cell density and adjust gene expression accordingly. All QS bacteria produce and release chemical signal molecules called autoinducers (AIs) that increase in concentration as a function of cell density. The most commonly studied AIs belong to one of the following three categories: acylated homoserine lactones, also referred to as AI-1, used by Gram-negative bacteria; peptide signals, used by Gram-positive bacteria; and AI-2, used by both Gram-negative and Gram-positive bacteria. QS can be divided into at least 4 steps: production of AIs by the bacterial cell; release of AIs, either actively or passively, into the surrounding environment; recognition of AIs by specific receptors; and leading to changes in gene regulation once they exceed a threshold concentration. The processes controlled by QS include virulence, competence, conjugation, antibiotic production, motility, sporulation, and biofilm formation.

[Genes]
trpE (MMP1006): Anthranilate synthase component I [K01657; EC 4.1.3.27]
trpG (MMP1005): Anthranilate synthase component II [K01658; EC 4.1.3.27]
MMP0265: conserved hypothetical protein [K09936]
secY (MMP1422): Aldehyde dehydrogenase:SecY protein [K03076]
ftsY (MMP0683): signal recognition particle receptor SRalpha [K03110]
ffh (MMP1551): signal recognition particle protein SRP54 [K03106; EC 3.6.5.4]
